dTDP-sibirosamine biosynthesis in an organism or community that the file does not name
Subsystem of CG (cumbof/muODE), a genome-scale metabolic model of an organism or community that the file does not name. It holds 3 reactions and 2 genes.

1. dTTP:alpha-D-glucose-1-phosphate thymidylyltransferase (rxn01675_c0), EC 2.7.7.24
   Glucose-1-phosphate + TTP <=> PPi + dTDPglucose  (cytosol)
   Genes: CP102272_1_627
   KEGG R02328; MetaNetX MNXR99846

2. dTDPglucose 4,6-hydro-lyase (rxn01997_c0), EC 4.2.1.46
   dTDPglucose => H2O + dTDP-4-oxo-6-deoxy-D-glucose  (cytosol)
   Genes: CP102272_1_628
   KEGG R06513; MetaNetX MNXR104761

3. dTDP-4-dehydro-6-deoxy-D-glucose 3,5-epimerase (rxn02000_c0), EC 5.1.3.13
   dTDP-4-oxo-6-deoxy-D-glucose <=> dTDP-4-oxo-L-rhamnose  (cytosol)
   KEGG R06514; MetaNetX MNXR104759